One subsystem of Pseudomonas_E_qingdaonensis_S5_bc5_testmultiplegenomes (TheMEMOLab/SalmonMicrobialGenomeAtlas_SMGA), a genome-scale metabolic model of an organism or community that the file does not name: 22 reactions and 33 genes.
The model file names no subsystems; reactions are grouped by the subsystem or pathway that their identifiers have in BiGG, VMH, KEGG or MetaCyc, so a group may be only a fragment of its pathway.

1. L arogenate NAD plus oxidoreductase, EC 1.3.1.43, 1.3.1.79
   NAD+ + L-Arogenate -> CO2 + NADH + L-Tyrosine  (cytosol)
   Genes: Pseudomonas_E_qingdaonensis_S5_bc5__testmultiplegenomes.RAST.CDS.3476 or Pseudomonas_E_qingdaonensis_S5_bc5__testmultiplegenomes.RAST.CDS.3475 or Pseudomonas_E_qingdaonensis_S5_bc5__testmultiplegenomes.RAST.CDS.3473 or Pseudomonas_E_qingdaonensis_S5_bc5__testmultiplegenomes.RAST.CDS.3474

2. Phosphoenolpyruvate D erythrose 4 phosphate C 1 carboxyvinyltransferase phosphate hydrolysing 2 carboxy 2 oxoethyl forming, EC 2.5.1.54, 4.1.2.15
   H2O + Phosphoenolpyruvate + D-Erythrose 4-phosphate -> Phosphate + 2-Dehydro-3-deoxy-D-arabino-heptonate 7-phosphate  (cytosol)
   Genes: Pseudomonas_E_qingdaonensis_S5_bc5__testmultiplegenomes.RAST.CDS.3392 and (Pseudomonas_E_qingdaonensis_S5_bc5__testmultiplegenomes.RAST.CDS.1250 or Pseudomonas_E_qingdaonensis_S5_bc5__testmultiplegenomes.RAST.CDS.2097 or Pseudomonas_E_qingdaonensis_S5_bc5__testmultiplegenomes.RAST.CDS.1249 or Pseudomonas_E_qingdaonensis_S5_bc5__testmultiplegenomes.RAST.CDS.1251)

3. 2 Dehydro 3 deoxy D arabino heptonate 7 phosphate phosphate lyase cyclyzing, EC 4.2.3.4
   2-Dehydro-3-deoxy-D-arabino-heptonate 7-phosphate -> Phosphate + 3-Dehydroquinate  (cytosol)
   Genes: Pseudomonas_E_qingdaonensis_S5_bc5__testmultiplegenomes.RAST.CDS.4786

4. 3 Dehydroquinate hydro lyase, EC 4.2.1.10
   3-Dehydroquinate -> H2O + 3-Dehydroshikimate  (cytosol)
   Genes: Pseudomonas_E_qingdaonensis_S5_bc5__testmultiplegenomes.RAST.CDS.1418 or Pseudomonas_E_qingdaonensis_S5_bc5__testmultiplegenomes.RAST.CDS.5990

5. 3 dehydroshikimate hydro lyase, EC 4.2.1.118
   3-Dehydroshikimate -> H2O + 34dhb  (cytosol)
   Genes: Pseudomonas_E_qingdaonensis_S5_bc5__testmultiplegenomes.RAST.CDS.732

6. Shikimate NADP plus 3 oxidoreductase, EC 1.1.1.25, 1.1.1.282
   NADP+ + Shikimate <-> H+ + NADPH + 3-Dehydroshikimate  (cytosol)
   Genes: Pseudomonas_E_qingdaonensis_S5_bc5__testmultiplegenomes.RAST.CDS.5326 or Pseudomonas_E_qingdaonensis_S5_bc5__testmultiplegenomes.RAST.CDS.1308 or Pseudomonas_E_qingdaonensis_S5_bc5__testmultiplegenomes.RAST.CDS.6106

7. Shikimate pyrroloquinoline quinone 3 oxidoreductase, EC 1.1.5.8, 1.1.99.25
   Pyrroloquinoline-quinone + Shikimate <-> 3-Dehydroshikimate + Reduced pyrroloquinoline-quinone  (cytosol)
   Genes: Pseudomonas_E_qingdaonensis_S5_bc5__testmultiplegenomes.RAST.CDS.2339 or Pseudomonas_E_qingdaonensis_S5_bc5__testmultiplegenomes.RAST.CDS.2893 or Pseudomonas_E_qingdaonensis_S5_bc5__testmultiplegenomes.RAST.CDS.4716

8. Quinate pyrroloquinoline quinone 3 oxidoreductase, EC 1.1.5.8, 1.1.99.25
   Pyrroloquinoline-quinone + quint -> 3-Dehydroquinate + Reduced pyrroloquinoline-quinone  (cytosol)
   Genes: Pseudomonas_E_qingdaonensis_S5_bc5__testmultiplegenomes.RAST.CDS.2339 or Pseudomonas_E_qingdaonensis_S5_bc5__testmultiplegenomes.RAST.CDS.2893 or Pseudomonas_E_qingdaonensis_S5_bc5__testmultiplegenomes.RAST.CDS.4716

9. ATP shikimate 3 phosphotransferase, EC 2.7.1.71
   ATP + Shikimate -> H+ + ADP + Shikimate 5-phosphate  (cytosol)
   Genes: Pseudomonas_E_qingdaonensis_S5_bc5__testmultiplegenomes.RAST.CDS.4787

10. Phosphoenolpyruvate 3 phosphoshikimate 5 O 1 carboxyvinyl transferase, EC 2.5.1.19
   Phosphoenolpyruvate + Shikimate 5-phosphate <-> Phosphate + 5-O-(1-Carboxyvinyl)-3-phosphoshikimate  (cytosol)
   Genes: (Pseudomonas_E_qingdaonensis_S5_bc5__testmultiplegenomes.RAST.CDS.3474 or Pseudomonas_E_qingdaonensis_S5_bc5__testmultiplegenomes.RAST.CDS.3473 or Pseudomonas_E_qingdaonensis_S5_bc5__testmultiplegenomes.RAST.CDS.3476 or Pseudomonas_E_qingdaonensis_S5_bc5__testmultiplegenomes.RAST.CDS.3475) or (Pseudomonas_E_qingdaonensis_S5_bc5__testmultiplegenomes.RAST.CDS.3474 or Pseudomonas_E_qingdaonensis_S5_bc5__testmultiplegenomes.RAST.CDS.3473 or Pseudomonas_E_qingdaonensis_S5_bc5__testmultiplegenomes.RAST.CDS.3475 or Pseudomonas_E_qingdaonensis_S5_bc5__testmultiplegenomes.RAST.CDS.3476)

11. 5 O 1 Carboxyvinyl 3 phosphoshikimate phosphate lyase chorismate forming, EC 4.2.3.5
   5-O-(1-Carboxyvinyl)-3-phosphoshikimate -> Phosphate + Chorismate  (cytosol)
   Genes: Pseudomonas_E_qingdaonensis_S5_bc5__testmultiplegenomes.RAST.CDS.3434 or Pseudomonas_E_qingdaonensis_S5_bc5__testmultiplegenomes.RAST.CDS.3433

12. chorismate pyruvate lyase amino accepting anthranilate forming, EC 4.1.3.27
   Ammonium + Chorismate -> H2O + H+ + Pyruvate + Anthranilate  (cytosol)
   Genes: Pseudomonas_E_qingdaonensis_S5_bc5__testmultiplegenomes.RAST.CDS.4594 and Pseudomonas_E_qingdaonensis_S5_bc5__testmultiplegenomes.RAST.CDS.4593

13. N 5 Phospho D ribosylanthranilate pyrophosphate phosphoribosyl transferase, EC 2.4.2.18
   5-Phospho-alpha-D-ribose 1-diphosphate + Anthranilate -> H+ + Diphosphate + N-(5-Phospho-D-ribosyl)anthranilate  (cytosol)
   Genes: Pseudomonas_E_qingdaonensis_S5_bc5__testmultiplegenomes.RAST.CDS.4591 or Pseudomonas_E_qingdaonensis_S5_bc5__testmultiplegenomes.RAST.CDS.4592

14. N 5 Phospho beta D ribosylanthranilate ketol isomerase, EC 5.3.1.24
   N-(5-Phospho-D-ribosyl)anthranilate <-> 1-(2-Carboxyphenylamino)-1-deoxy-D-ribulose 5-phosphate  (cytosol)
   Genes: Pseudomonas_E_qingdaonensis_S5_bc5__testmultiplegenomes.RAST.CDS.3294

15. 1 2 Carboxyphenylamino 1 deoxy D ribulose 5 phosphate carboxy lyasecyclizing, EC 4.1.1.48
   H+ + 1-(2-Carboxyphenylamino)-1-deoxy-D-ribulose 5-phosphate -> H2O + CO2 + C'-(3-Indolyl)-glycerol 3-phosphate  (cytosol)
   Genes: Pseudomonas_E_qingdaonensis_S5_bc5__testmultiplegenomes.RAST.CDS.4589 or Pseudomonas_E_qingdaonensis_S5_bc5__testmultiplegenomes.RAST.CDS.4590

16. 1S 2R 1 C indol 3 ylglycerol 3 phosphate D glyceraldehyde 3 phosphate lyase, EC 4.1.2.8, 4.2.1.20
   C'-(3-Indolyl)-glycerol 3-phosphate <-> Indole + Glyceraldehyde 3-phosphate  (cytosol)
   Genes: (Pseudomonas_E_qingdaonensis_S5_bc5__testmultiplegenomes.RAST.CDS.5333 or Pseudomonas_E_qingdaonensis_S5_bc5__testmultiplegenomes.RAST.CDS.5334) and Pseudomonas_E_qingdaonensis_S5_bc5__testmultiplegenomes.RAST.CDS.5332

17. L serine hydro lyase adding indole L tryptophan forming, EC 4.2.1.122, 4.2.1.20
   L-Serine + Indole -> H2O + L-Tryptophan  (cytosol)
   Genes: Pseudomonas_E_qingdaonensis_S5_bc5__testmultiplegenomes.RAST.CDS.5332 and (Pseudomonas_E_qingdaonensis_S5_bc5__testmultiplegenomes.RAST.CDS.5333 or Pseudomonas_E_qingdaonensis_S5_bc5__testmultiplegenomes.RAST.CDS.5334)

18. Chorismate pyruvate lyase amino accepting, EC 4.1.3.27
   L-Glutamine + Chorismate -> H+ + Pyruvate + L-Glutamate + Anthranilate  (cytosol)
   Genes: Pseudomonas_E_qingdaonensis_S5_bc5__testmultiplegenomes.RAST.CDS.4594 and Pseudomonas_E_qingdaonensis_S5_bc5__testmultiplegenomes.RAST.CDS.4593

19. Chorismate pyruvatemutase, EC 5.4.99.5
   Chorismate -> Prephenate  (cytosol)
   Genes: Pseudomonas_E_qingdaonensis_S5_bc5__testmultiplegenomes.RAST.CDS.3477 or Pseudomonas_E_qingdaonensis_S5_bc5__testmultiplegenomes.RAST.CDS.3477

20. prephenate hydro lyase decarboxylating phenylpyruvate forming, EC 4.2.1.51, 4.2.1.91
   H+ + Prephenate -> H2O + CO2 + Phenylpyruvate  (cytosol)
   Genes: Pseudomonas_E_qingdaonensis_S5_bc5__testmultiplegenomes.RAST.CDS.3477 or Pseudomonas_E_qingdaonensis_S5_bc5__testmultiplegenomes.RAST.CDS.3477

21. Prephenate NAD plus oxidoreductasedecarboxylating, EC 1.3.1.12
   NAD+ + Prephenate -> CO2 + NADH + 3-(4-Hydroxyphenyl)pyruvate  (cytosol)
   Genes: (Pseudomonas_E_qingdaonensis_S5_bc5__testmultiplegenomes.RAST.CDS.3474 or Pseudomonas_E_qingdaonensis_S5_bc5__testmultiplegenomes.RAST.CDS.3473 or Pseudomonas_E_qingdaonensis_S5_bc5__testmultiplegenomes.RAST.CDS.3475 or Pseudomonas_E_qingdaonensis_S5_bc5__testmultiplegenomes.RAST.CDS.3476) or (Pseudomonas_E_qingdaonensis_S5_bc5__testmultiplegenomes.RAST.CDS.3474 or Pseudomonas_E_qingdaonensis_S5_bc5__testmultiplegenomes.RAST.CDS.3476 or Pseudomonas_E_qingdaonensis_S5_bc5__testmultiplegenomes.RAST.CDS.3475 or Pseudomonas_E_qingdaonensis_S5_bc5__testmultiplegenomes.RAST.CDS.3473)

22. Prephenate NADP plus oxidoreductasedecarboxylating, EC 1.3.1.13
   NADP+ + Prephenate -> CO2 + NADPH + 3-(4-Hydroxyphenyl)pyruvate  (cytosol)
   Genes: Pseudomonas_E_qingdaonensis_S5_bc5__testmultiplegenomes.RAST.CDS.3474 or Pseudomonas_E_qingdaonensis_S5_bc5__testmultiplegenomes.RAST.CDS.3473 or Pseudomonas_E_qingdaonensis_S5_bc5__testmultiplegenomes.RAST.CDS.3475 or Pseudomonas_E_qingdaonensis_S5_bc5__testmultiplegenomes.RAST.CDS.3476

Subsystem: Phenylalanine, tyrosine and tryptophan biosynthesis